NP_bin_8_pep (JianfengLiu1/Biohydrogen_GEMs_iMeta): Pyruvate metabolism
Organism: an organism or community that the file does not name
6 reactions and 7 genes.
The model file names no subsystems; reactions are grouped by the subsystem or pathway that their identifiers have in BiGG, VMH, KEGG or MetaCyc, so a group may be only a fragment of its pathway.

reaction | equation | compartment | EC | gene rule | PMID
ACKr: Acetate kinase | Acetate + ATP <=> Acetyl phosphate + ADP | cytosol | 2.7.2.1, 2.7.2.15 | NP_bin_8_GM000466 | -
NAabcO: Sodium transport out via ABC system | ATP [cytosol] + H2O [cytosol] + Sodium [cytosol] => ADP [cytosol] + H+ [cytosol] + Sodium [extracellular space] + Phosphate [cytosol] | several | 3.6.3.15, 3.6.3.7 | NP_bin_8_GM000172 or (NP_bin_8_GM001291 and NP_bin_8_GM001292) | -
OAADC: Oxaloacetate decarboxylase | H+ + Oxaloacetate => CO2 + Pyruvate | cytosol | 1.1.1.38, 1.1.1.40, 4.1.1.3 | NP_bin_8_GM001288 or (NP_bin_8_GM000608 and NP_bin_8_GM001288) | -
OAADCS: Oxaloacetate decarboxylase sodium pump | H+ [cytosol] + 2 Sodium [cytosol] + Oxaloacetate [cytosol] => CO2 [cytosol] + 2 Sodium [periplasm] + Pyruvate [cytosol] | several | - | NP_bin_8_GM000608 and NP_bin_8_GM001288 | -
PANO | H2O + Methylglyoxal + NAD+ => 2 H+ + NADH + Pyruvate | cytosol | - | NP_bin_8_GM001395 | -
SUCOAACTr: Succinyl-CoA:acetate CoA transferase | Acetate + Succinyl-CoA <=> Acetyl-CoA + Succinate | cytosol | 2.8.3.18 | - | -

Genes: NP_bin_8_GM000466, NP_bin_8_GM000172, NP_bin_8_GM001291, NP_bin_8_GM001292, NP_bin_8_GM001288, NP_bin_8_GM000608, NP_bin_8_GM001395